One subsystem of Ec_iAF1260 (cdanielmachado/framed), a genome-scale metabolic model of an organism or community that the file does not name: 42 reactions and 15 genes.

reaction | equation | compartment | EC | gene rule | PMID
acyl CoA dehydrogenase octadecanoyl CoA | Flavin adenine dinucleotide oxidized + Stearoyl CoA n C180CoA <=> Flavin adenine dinucleotide reduced + trans Octadec 2 enoyl CoA | cytosol | 1.3.99.3 | fadE | -
3 hydroxyacyl CoA dehydratase 3 hydroxyoctadecanoyl CoA | S 3 Hydroxyoctadecanoyl CoA <=> H2O + trans Octadec 2 enoyl CoA | cytosol | 4.2.1.17 | fadB or fadJ | -
3 hydroxyacyl CoA dehydratase 3 hydroxybutanoyl CoA | S 3 Hydroxybutanoyl CoA <=> Crotonoyl CoA + H2O | cytosol | 4.2.1.17 | fadB or fadJ | -
acyl CoA dehydrogenase butanoyl CoA | Butanoyl CoA + Flavin adenine dinucleotide oxidized <=> Crotonoyl CoA + Flavin adenine dinucleotide reduced | cytosol | 1.3.99.2 | fadE | -
3 hydroxyacyl CoA dehydratase 3 hydroxyhexanoyl CoA | S 3 Hydroxyhexanoyl CoA <=> H2O + trans Hex 2 enoyl CoA | cytosol | 4.2.1.17 | fadB or fadJ | -
acyl CoA dehydrogenase hexanoyl CoA | Flavin adenine dinucleotide oxidized + Hexanoyl CoA n C60CoA <=> Flavin adenine dinucleotide reduced + trans Hex 2 enoyl CoA | cytosol | 1.3.99.3 | fadE | -
3 hydroxyacyl CoA dehydratase 3 hydroxyoctanoyl CoA | S 3 Hydroxyoctanoyl CoA <=> H2O + trans Oct 2 enoyl CoA | cytosol | 4.2.1.17 | fadJ or fadB | -
acyl CoA dehydrogenase octanoyl CoA | Flavin adenine dinucleotide oxidized + Octanoyl CoA n C80CoA <=> Flavin adenine dinucleotide reduced + trans Oct 2 enoyl CoA | cytosol | 1.3.99.3 | fadE | -
3 hydroxyacyl CoA dehydratase 3 hydroxydecanoyl CoA | S 3 Hydroxydecanoyl CoA <=> trans Dec 2 enoyl CoA + H2O | cytosol | 4.2.1.17 | fadB or fadJ | -
acyl CoA dehydrogenase decanoyl CoA | Decanoyl CoA n C100CoA + Flavin adenine dinucleotide oxidized <=> trans Dec 2 enoyl CoA + Flavin adenine dinucleotide reduced | cytosol | 1.3.99.3 | fadE | -
3 hydroxyacyl CoA dehydratase 3 hydroxydodecanoyl CoA | S 3 Hydroxydodecanoyl CoA <=> trans Dodec 2 enoyl CoA + H2O | cytosol | 4.2.1.17 | fadB or fadJ | -
acyl CoA dehydrogenase dodecanoyl CoA | Dodecanoyl CoA n C120CoA + Flavin adenine dinucleotide oxidized <=> trans Dodec 2 enoyl CoA + Flavin adenine dinucleotide reduced | cytosol | 1.3.99.3 | fadE | -
3 hydroxyacyl CoA dehydratase 3 hydroxytetradecanoyl CoA | S 3 Hydroxytetradecanoyl CoA <=> H2O + trans Tetradec 2 enoyl CoA | cytosol | 4.2.1.17 | fadB or fadJ | -
acyl CoA dehydrogenase tetradecanoyl CoA | Flavin adenine dinucleotide oxidized + Tetradecanoyl CoA n C140CoA <=> Flavin adenine dinucleotide reduced + trans Tetradec 2 enoyl CoA | cytosol | 1.3.99.3 | fadE | -
3 hydroxyacyl CoA dehydratase 3 hydroxyhexadecanoyl CoA | S 3 Hydroxyhexadecanoyl CoA <=> H2O + trans Hexadec 2 enoyl CoA | cytosol | 4.2.1.17 | fadB or fadJ | -
acyl CoA dehydrogenase hexadecanoyl CoA | Flavin adenine dinucleotide oxidized + Palmitoyl CoA n C160CoA <=> Flavin adenine dinucleotide reduced + trans Hexadec 2 enoyl CoA | cytosol | 1.3.99.3 | fadE | -
3 hydroxyacyl CoA dehydrogenase acetoacetyl CoA | S 3 Hydroxybutanoyl CoA + Nicotinamide adenine dinucleotide => Acetoacetyl CoA + H + Nicotinamide adenine dinucleotide reduced | cytosol | 1.1.1.35 | fadB or fadJ | -
acetyl CoA C acetyltransferase | 2 Acetyl CoA <=> Acetoacetyl CoA + Coenzyme A | cytosol | 2.3.1.9 | atoB | -
3 ketoacyl CoA thiolase | Acetoacetyl CoA + Coenzyme A => 2 Acetyl CoA | cytosol | 2.3.1.16 | fadI or fadA | -
acetyl CoA carboxylase | Acetyl CoA + ATP + Bicarbonate => ADP + H + Malonyl CoA + Phosphate | cytosol | 6.4.1.2 | accA and accD and accB and accC | -
Malonyl CoA ACP transacylase | acyl carrier protein + Malonyl CoA <=> Coenzyme A + Malonyl acyl carrier protein | cytosol | 2.3.1.39 | acpP and fabD | -
beta ketoacyl ACP synthase | Acetyl ACP + H + Malonyl acyl carrier protein => acyl carrier protein + Acetoacetyl ACP + CO2 | cytosol | 2.3.1.41 | fabB or fabF | -
Acetyl CoA ACP transacylase | acyl carrier protein + Acetyl CoA <=> Acetyl ACP + Coenzyme A | cytosol | 2.3.1.38 | acpP and fabH | -
beta ketoacyl ACP synthase 2 | Acetyl CoA + H + Malonyl acyl carrier protein => Acetoacetyl ACP + CO2 + Coenzyme A | cytosol | 2.3.1.180 | fabH | -
Malonyl ACP decarboxylase | H + Malonyl acyl carrier protein => Acetyl ACP + CO2 | cytosol | 2.3.1, 4.1.1.87 | fabB | -
3 hydroxyacyl CoA dehydrogenase 3 oxohexanoyl CoA | S 3 Hydroxyhexanoyl CoA + Nicotinamide adenine dinucleotide => 3 Oxohexanoyl CoA + H + Nicotinamide adenine dinucleotide reduced | cytosol | 1.1.1.35 | fadB or fadJ | -
3 ketoacyl CoA thiolase | 3 Oxohexanoyl CoA + Coenzyme A => Acetyl CoA + Butanoyl CoA | cytosol | 2.3.1.16 | fadA or fadI | -
3 hydroxyacyl CoA dehydrogenase 3 oxooctanoyl CoA | S 3 Hydroxyoctanoyl CoA + Nicotinamide adenine dinucleotide => 3 Oxooctanoyl CoA + H + Nicotinamide adenine dinucleotide reduced | cytosol | 1.1.1.35 | fadJ or fadB | -
3 ketoacyl CoA thiolase | 3 Oxooctanoyl CoA + Coenzyme A => Acetyl CoA + Hexanoyl CoA n C60CoA | cytosol | 2.3.1.16 | fadI or fadA | -
3 hydroxyacyl CoA dehydrogenase 3 oxodecanoyl CoA | S 3 Hydroxydecanoyl CoA + Nicotinamide adenine dinucleotide => 3 Oxodecanoyl CoA + H + Nicotinamide adenine dinucleotide reduced | cytosol | 1.1.1.35 | fadB or fadJ | -
3 ketoacyl CoA thiolase | 3 Oxodecanoyl CoA + Coenzyme A => Acetyl CoA + Octanoyl CoA n C80CoA | cytosol | 2.3.1.16 | fadI or fadA | -
3 hydroxyacyl CoA dehydrogenase 3 oxododecanoyl CoA | S 3 Hydroxydodecanoyl CoA + Nicotinamide adenine dinucleotide => 3 Oxododecanoyl CoA + H + Nicotinamide adenine dinucleotide reduced | cytosol | 1.1.1.35 | fadB or fadJ | -
3 ketoacyl CoA thiolase | 3 Oxododecanoyl CoA + Coenzyme A => Acetyl CoA + Decanoyl CoA n C100CoA | cytosol | 2.3.1.16 | fadI or fadA | -
3 hydroxyacyl CoA dehydrogenase 3 oxotetradecanoyl CoA | S 3 Hydroxytetradecanoyl CoA + Nicotinamide adenine dinucleotide => 3 Oxotetradecanoyl CoA + H + Nicotinamide adenine dinucleotide reduced | cytosol | 1.1.1.35 | fadB or fadJ | -
3 ketoacyl CoA thiolase | 3 Oxotetradecanoyl CoA + Coenzyme A => Acetyl CoA + Dodecanoyl CoA n C120CoA | cytosol | 2.3.1.16 | fadA or fadI | -
3 hydroxyacyl CoA dehydrogenase 3 oxohexadecanoyl CoA | S 3 Hydroxyhexadecanoyl CoA + Nicotinamide adenine dinucleotide => 3 Oxohexadecanoyl CoA + H + Nicotinamide adenine dinucleotide reduced | cytosol | 1.1.1.35 | fadB or fadJ | -
3 ketoacyl CoA thiolase | 3 Oxohexadecanoyl CoA + Coenzyme A => Acetyl CoA + Tetradecanoyl CoA n C140CoA | cytosol | 2.3.1.16 | fadA or fadI | -
3 hydroxyacyl CoA dehydrogenase 3 oxooctadecanoyl CoA | S 3 Hydroxyoctadecanoyl CoA + Nicotinamide adenine dinucleotide => 3 Oxooctadecanoyl CoA + H + Nicotinamide adenine dinucleotide reduced | cytosol | 1.1.1.35 | fadB or fadJ | -
3 ketoacyl CoA thiolase | 3 Oxooctadecanoyl CoA + Coenzyme A => Acetyl CoA + Palmitoyl CoA n C160CoA | cytosol | 2.3.1.16 | fadA or fadI | -
hexadecenoyl coa cis trans isomerization | Hexadecenoyl CoA n C161CoA => trans Hexadec 2 enoyl CoA | cytosol | 5.3.3.8 | fadB | -
Octadecenoyl coa cis trans isomerization | Octadecenoyl CoA n C181CoA => trans Octadec 2 enoyl CoA | cytosol | 5.3.3.8 | fadB | -
tetradecenoyl coa cis trans isomerization | Tetradecenoyl CoA n C141CoA => trans Tetradec 2 enoyl CoA | cytosol | 5.3.3.8 | fadB | -

Genes: atoB, accA, accD, accB, accC, fadE, acpP, fabH, fadB, fadJ, fabB, fabF, fadI, fadA, fabD

Subsystem: Membrane Lipid Metabolism